Arginine and proline metabolism in Sinorhizobium meliloti BL225C
Subsystem of Sinorhizobium_meliloti_BL225C_SEED_model (diCenzo-GC/S_meliloti_pSymA_swapping), a genome-scale metabolic model of Sinorhizobium meliloti BL225C. It holds 25 reactions and 35 genes.
The model file names no subsystems; reactions are grouped by the subsystem or pathway that their identifiers have in BiGG, VMH, KEGG or MetaCyc, so a group may be only a fragment of its pathway.

1. N2-Acetyl-L-ornithine:2-oxoglutarate aminotransferase, EC 2.6.1.11
   2-Oxoglutarate + N-Acetylornithine ⇌ 2-Acetamido-5-oxopentanoate + L-Glutamate  (cytosol_0)
   Genes: Annotated_BL225C.CDS.7285

2. ATP:L-glutamate 5-phosphotransferase, EC 2.7.2.11
   H+ + ATP + L-Glutamate ⇌ L-Glutamyl 5-phosphate + ADP  (cytosol_0)
   Genes: Annotated_BL225C.CDS.10064

3. L-Glutamate-5-semialdehyde:NADP+ 5-oxidoreductase (phosphorylationg), EC 1.2.1.41
   L-Glutamyl 5-phosphate + NADPH → L-Glutamate5-semialdehyde + NADP + Phosphate  (cytosol_0)
   Genes: Annotated_BL225C.CDS.10065

4. L-Glutamate 5-semialdehyde:NAD+ oxidoreductase, EC 1.5.1.12
   L-Glutamate5-semialdehyde + H2O + NAD → 2 H+ + NADH + L-Glutamate  (cytosol_0)
   Genes: Annotated_BL225C.CDS.7249

5. Acetyl-CoA:L-glutamate N-acetyltransferase, EC 2.3.1.1
   L-Glutamate + Acetyl-CoA → H+ + N-Acetyl-L-glutamate + CoA  (cytosol_0)
   Genes: Annotated_BL225C.CDS.2642

6. N2-Acetyl-L-ornithine:L-glutamate N-acetyltransferase, EC 2.3.1.35
   L-Glutamate + N-Acetylornithine ⇌ Ornithine + N-Acetyl-L-glutamate  (cytosol_0)
   Genes: Annotated_BL225C.CDS.2642

7. L-Ornithine carboxy-lyase, EC 4.1.1.17
   H+ + Ornithine → Putrescine + CO2  (cytosol_0)
   Genes: Annotated_BL225C.CDS.11340

8. L-Ornithine ammonia-lyase(cyclizing), EC 4.3.1.12
   Ornithine → H+ + NH3 + L-Proline  (cytosol_0)
   Genes: Annotated_BL225C.CDS.11960 or Annotated_BL225C.CDS.10632 or Annotated_BL225C.CDS.13611 or Annotated_BL225C.CDS.12954

9. L-Proline:NAD+ 5-oxidoreductase, EC 1.5.1.2
   L-Proline + NAD ⇌ H+ + NADH + 1-Pyrroline-5-carboxylate  (cytosol_0)
   Genes: Annotated_BL225C.CDS.9299 or Annotated_BL225C.CDS.13370

10. Proline dehydrogenase, EC 1.5.99.8
   FAD + L-Proline ⇌ FADH2 + 1-Pyrroline-5-carboxylate  (cytosol_0)
   Genes: Annotated_BL225C.CDS.7249

11. L-Proline:NADP+ 5-oxidoreductase, EC 1.5.1.2
   NADP + L-Proline ⇌ H+ + 1-Pyrroline-5-carboxylate + NADPH  (cytosol_0)
   Genes: Annotated_BL225C.CDS.9299 or Annotated_BL225C.CDS.13370

12. Carbamoyl-phosphate:L-ornithine carbamoyltransferase, EC 2.1.3.3
   Ornithine + Carbamoylphosphate → 2 H+ + Phosphate + Citrulline  (cytosol_0)
   Genes: Annotated_BL225C.CDS.7286 or Annotated_BL225C.CDS.11349

13. N2-Acetyl-L-ornithine amidohydrolase, EC 3.5.1.14
   H2O + N-Acetylornithine ⇌ Ornithine + Acetate  (cytosol_0)
   Genes: Annotated_BL225C.CDS.10615

14. ATP:N-acetyl-L-glutamate 5-phosphotransferase, EC 2.7.2.8
   H+ + ATP + N-Acetyl-L-glutamate ⇌ n-acetylglutamyl-phosphate + ADP  (cytosol_0)
   Genes: Annotated_BL225C.CDS.7219 or Annotated_BL225C.CDS.10078

15. N-Acetyl-L-glutamate-5-semialdehyde:NADP+ 5-oxidoreductase, EC 1.2.1.38
   n-acetylglutamyl-phosphate + NADPH → NADP + 2-Acetamido-5-oxopentanoate + Phosphate  (cytosol_0)
   Genes: Annotated_BL225C.CDS.8007

16. L-glutamate 5-semialdehyde dehydratase (spontaneous)
   L-Glutamate5-semialdehyde → H+ + H2O + 1-Pyrroline-5-carboxylate  (cytosol_0)
   Genes: unknown gene

17. 4-Guanidinobutanamide amidohydrolase, EC 3.5.1.4
   H2O + 4-Guanidinobutanamide → 4-Guanidinobutanoate + NH3  (cytosol_0)
   Genes: Annotated_BL225C.CDS.9580 or Annotated_BL225C.CDS.9454

18. 1-Pyrroline-4-hydroxy-2-carboxylate aminohydrolase (decyclizing), EC 3.5.4.22
   2,5-Dioxopentanoate + NH3 → H+ + 1-Pyrroline-4-hydroxy-2-carboxylate + H2O  (cytosol_0)
   Genes: Annotated_BL225C.CDS.13122

19. L-Arginine iminohydrolase, EC 3.5.3.6
   H2O + L-Arginine → NH3 + Citrulline  (cytosol_0)
   Genes: Annotated_BL225C.CDS.12108 or Annotated_BL225C.CDS.11348

20. 4-Aminobutyraldehyde:NAD+ oxidoreductase, EC 1.2.1.3
   4-Aminobutanal + NADP + H2O → 2 H+ + GABA + NADPH  (cytosol_0)
   Genes: Annotated_BL225C.CDS.12587 or Annotated_BL225C.CDS.4108 or Annotated_BL225C.CDS.9310 or Annotated_BL225C.CDS.9168 or Annotated_BL225C.CDS.11514 or Annotated_BL225C.CDS.11056 or Annotated_BL225C.CDS.10618 or Annotated_BL225C.CDS.4109

21. L-Arginine amidinohydrolase, EC 3.5.3.1
   H2O + L-Arginine → Urea + Ornithine  (cytosol_0)
   Genes: Annotated_BL225C.CDS.9964

22. trans-4-Hydroxy-L-proline 2-epimerase, EC 5.1.1.8
   trans-4-Hydroxy-L-proline ⇌ cis-4-Hydroxy-D-proline  (cytosol_0)
   Genes: Annotated_BL225C.CDS.13113

23. 4-aminobutanal:NAD+ 1-oxidoreductase, EC 1.2.1.3
   4-Aminobutanal + H2O + NAD → 2 H+ + NADH + GABA  (cytosol_0)
   Genes: Annotated_BL225C.CDS.9224 or (Annotated_BL225C.CDS.12587 or Annotated_BL225C.CDS.4108 or Annotated_BL225C.CDS.9310 or Annotated_BL225C.CDS.9168 or Annotated_BL225C.CDS.11514 or Annotated_BL225C.CDS.11056 or Annotated_BL225C.CDS.10618 or Annotated_BL225C.CDS.4109)

24. trans-4-Hydroxy-L-proline:NAD+ oxidoreductase, EC 1.5.99.8
   FAD + trans-4-Hydroxy-L-proline ⇌ 3-Hydroxy-L-1-pyrroline-5-carboxylate + FADH2  (cytosol_0)
   Genes: Annotated_BL225C.CDS.7249

25. Agmatine amidinohydrolase, EC 3.5.3.11
   H2O + Agmatine → Putrescine + Urea  (cytosol_0)
   Genes: Annotated_BL225C.CDS.8008